Starch and sucrose metabolism in Lactiplantibacillus plantarum
Subsystem of Lactobacillus plantarum strain CIF17A2 (Tjmoutinho/Lactobacillus), a genome-scale metabolic model of Lactiplantibacillus plantarum. It holds 8 reactions and 14 genes.
The model file names no subsystems; reactions are grouped by the subsystem or pathway that their identifiers have in BiGG, VMH, KEGG or MetaCyc, so a group may be only a fragment of its pathway.

1. ATP:alpha-D-glucose-1-phosphate adenylyltransferase (rxn00695_c), EC 2.7.7.27
   ATP + Glucose-1-phosphate ⇌ PPi + ADPglucose  (cytosol)
   Genes: 1590_._341_._peg_._238 and 1590_._341_._peg_._239

2. alpha,alpha-Trehalose:orthophosphate beta-D-glucosyltransferase (rxn01966_c), EC 2.4.1.64
   Phosphate + TRHL ⇌ D-Glucose + beta-D-Glucose 1-phosphate  (cytosol)
   Genes: 1590_._341_._peg_._3007 or 1590_._341_._peg_._301 or 1590_._341_._peg_._659

3. Maltose:phosphate 1-beta-D-glucosyltransferase (rxn01132_c), EC 2.4.1.8
   Phosphate + Maltose ⇌ D-Glucose + beta-D-Glucose 1-phosphate  (cytosol)
   Genes: 1590_._341_._peg_._3007 or 1590_._341_._peg_._301 or 1590_._341_._peg_._659

4. alpha,alpha-Trehalose-6-phosphate phosphoglucohydrolase (rxn00606_c), EC 3.2.1.122, 3.2.1.93
   H2O + Trehalose 6-phosphate ⇌ D-Glucose + D-glucose-6-phosphate  (cytosol)
   Genes: 1590_._341_._peg_._721

5. Maltodextrin glucosidase (maltotriose) (rxn05746_c), EC 2.4.1.8, 3.2.1.20
   H2O + Amylotriose ⇌ D-Glucose + Maltose  (cytosol)
   Genes: 1590_._341_._peg_._652 or 1590_._341_._peg_._666 or 1590_._341_._peg_._670

6. maltose glucohydrolase (rxn00022_c), EC 3.2.1.20
   H2O + Maltose → 2 D-Glucose  (cytosol)
   Genes: (1590_._341_._peg_._652 or 1590_._341_._peg_._666 or 1590_._341_._peg_._670) or 1590_._341_._peg_._160

7. beta-D-Glucose 1-phosphate 1,6-phosphomutase (rxn01967_c), EC 5.4.2.6
   beta-D-Glucose 1-phosphate ⇌ beta-D-Glucose 6-phosphate  (cytosol)
   Genes: (1590_._341_._peg_._245 or 1590_._341_._peg_._272 or 1590_._341_._peg_._3009) or (1590_._341_._peg_._245 or 1590_._341_._peg_._272 or 1590_._341_._peg_._3009)

8. 3-phospho-D-glyceroyl-phosphate:alpha-D-glucose-1-phosphate 6-phosphotransferase (rxn01215_c), EC 2.7.1.106
   H+ + Glucose-1-phosphate + 1,3-Bisphospho-D-glycerate ⇌ 3-Phosphoglycerate + alpha-D-glucose-1,6-biphosphate  (cytosol)
   Genes: 1590_._341_._peg_._444

Genes: 1590_._341_._peg_._652, 1590_._341_._peg_._666, 1590_._341_._peg_._670, 1590_._341_._peg_._160, 1590_._341_._peg_._238, 1590_._341_._peg_._239, 1590_._341_._peg_._3007, 1590_._341_._peg_._301, 1590_._341_._peg_._659, 1590_._341_._peg_._444, 1590_._341_._peg_._245, 1590_._341_._peg_._272, 1590_._341_._peg_._3009, 1590_._341_._peg_._721